Pathway: Alanine, aspartate and glutamate metabolism - Neisseria meningitidis NZ-05/33 (serogroup B)
KEGG pathway nmz00250
Organism: Neisseria meningitidis NZ-05/33 (serogroup B) (Prokaryotes > Bacteria > Betaproteobacteria > Neisseria)
Derived from the reference map by orthology, which does not show that the pathway is active here.
Class: Metabolism > Amino acid metabolism

## Reactions
Succinate semialdehyde => Succinate. Succinate semialdehyde + NAD+ + H2O <=> Succinate + NADH + H+ (R00713, EC 1.2.1.16, 1.2.1.24). Catalysed by succinate-semialdehyde dehydrogenase / glutarate-semialdehyde dehydrogenase: NMBNZ0533_1462; succinate-semialdehyde dehydrogenase: NMBNZ0533_1340.
Succinate semialdehyde => Succinate. Succinate semialdehyde + NADP+ + H2O <=> Succinate + NADPH + H+ (R00714, EC 1.2.1.16, 1.2.1.79). Catalysed by succinate-semialdehyde dehydrogenase / glutarate-semialdehyde dehydrogenase: NMBNZ0533_1462; succinate-semialdehyde dehydrogenase: NMBNZ0533_1340.
L-Glutamate <=> Ammonia + 2-Oxoglutarate. L-Glutamate + NAD+ + H2O <=> 2-Oxoglutarate + Ammonia + NADH + H+ (R00243, EC 1.4.1.2). Catalysed by glutamate dehydrogenase: gluD (NMBNZ0533_1454).
L-Glutamate <=> Ammonia + 2-Oxoglutarate. L-Glutamate + NADP+ + H2O <=> 2-Oxoglutarate + Ammonia + NADPH + H+ (R00248, EC 1.4.1.4). Catalysed by glutamate dehydrogenase (NADP+): gdhA (NMBNZ0533_1685).
L-Glutamate => L-Glutamine. ATP + L-Glutamate + Ammonia <=> ADP + Orthophosphate + L-Glutamine (R00253, EC 6.3.1.2). Catalysed by glutamine synthetase: glnA (NMBNZ0533_1886).
L-Glutamine => Ammonia + L-Glutamate. L-Glutamine + H2O <=> L-Glutamate + Ammonia (R00256, EC 6.3.5.5). Catalysed by carbamoyl-phosphate synthase large subunit: carB (NMBNZ0533_0470); carbamoyl-phosphate synthase small subunit: carA (NMBNZ0533_0474).
L-Glutamine => Carbamoyl phosphate. 2 ATP + L-Glutamine + HCO3- + H2O <=> 2 ADP + Orthophosphate + L-Glutamate + Carbamoyl phosphate (R00575, EC 6.3.5.5). Catalysed by carbamoyl-phosphate synthase large subunit: carB; carbamoyl-phosphate synthase small subunit: carA.
L-Glutamine => D-Glucosamine 6-phosphate. L-Glutamine + D-Fructose 6-phosphate <=> L-Glutamate + D-Glucosamine 6-phosphate (R00768, EC 2.6.1.16). Catalysed by glutamine---fructose-6-phosphate transaminase (isomerizing): glmS (NMBNZ0533_0036).
L-Glutamine => 5-Phosphoribosylamine. 5-Phosphoribosylamine + Diphosphate + L-Glutamate <=> L-Glutamine + 5-Phospho-alpha-D-ribose 1-diphosphate + H2O (R01072, EC 2.4.2.14). Catalysed by amidophosphoribosyltransferase: purF (NMBNZ0533_0737).
(S)-1-Pyrroline-5-carboxylate <=> L-Glutamate. (S)-1-Pyrroline-5-carboxylate + NAD+ + 2 H2O <=> L-Glutamate + NADH + H+ (R00707, EC 1.2.1.88). Catalysed by RHH-type transcriptional regulator, proline utilization regulon repressor / proline dehydrogenase / delta 1-pyrroline-5-carboxylate dehydrogenase: putA (NMBNZ0533_1849).
(S)-1-Pyrroline-5-carboxylate <=> L-Glutamate. (S)-1-Pyrroline-5-carboxylate + NADP+ + 2 H2O <=> L-Glutamate + NADPH + H+ (R00708, EC 1.2.1.88). Catalysed by RHH-type transcriptional regulator, proline utilization regulon repressor / proline dehydrogenase / delta 1-pyrroline-5-carboxylate dehydrogenase: putA.
L-Alanine <=> Pyruvate. L-Alanine + 2-Oxoglutarate <=> Pyruvate + L-Glutamate (R00258, EC 2.6.1.2). Catalysed by alanine-synthesizing transaminase: NMBNZ0533_1451.
L-Aspartate <=> Oxaloacetate. L-Aspartate + 2-Oxoglutarate <=> Oxaloacetate + L-Glutamate (R00355, EC 2.6.1.1). Catalysed by aspartate aminotransferase: aspC (NMBNZ0533_0578).
L-Aspartate => Oxaloacetate. L-Aspartate + H2O + Oxygen <=> Oxaloacetate + Ammonia + Hydrogen peroxide (R00357, EC 1.4.3.16). Catalysed by L-aspartate oxidase: nadB (NMBNZ0533_1856).
L-Asparagine => L-Aspartate. L-Asparagine + H2O <=> L-Aspartate + Ammonia (R00485, EC 3.5.1.1). Catalysed by L-asparaginase: NMBNZ0533_1667.
L-Aspartate => Fumarate. L-Aspartate <=> Fumarate + Ammonia (R00490, EC 4.3.1.1). Catalysed by aspartate ammonia-lyase: aspA (NMBNZ0533_1246).
L-Aspartate => N6-(1,2-Dicarboxyethyl)-AMP. GTP + IMP + L-Aspartate <=> GDP + Orthophosphate + N6-(1,2-Dicarboxyethyl)-AMP (R01135, EC 6.3.4.4). Catalysed by adenylosuccinate synthase: purA (NMBNZ0533_0862).
N6-(1,2-Dicarboxyethyl)-AMP => Fumarate. N6-(1,2-Dicarboxyethyl)-AMP <=> Fumarate + AMP (R01083, EC 4.3.2.2). Catalysed by adenylosuccinate lyase: purB (NMBNZ0533_0286).
L-Aspartate => N-Carbamoyl-L-aspartate. Carbamoyl phosphate + L-Aspartate <=> Orthophosphate + N-Carbamoyl-L-aspartate (R01397, EC 2.1.3.2). Catalysed by aspartate carbamoyltransferase catalytic subunit: pyrB (NMBNZ0533_0106); aspartate carbamoyltransferase regulatory subunit: pyrI (NMBNZ0533_0107).
L-Aspartate => N-(L-Arginino)succinate. ATP + L-Citrulline + L-Aspartate <=> AMP + Diphosphate + N-(L-Arginino)succinate (R01954, EC 6.3.4.5). Catalysed by argininosuccinate synthase: argG (NMBNZ0533_2059).
N-(L-Arginino)succinate => Fumarate. N-(L-Arginino)succinate <=> Fumarate + L-Arginine (R01086, EC 4.3.2.1). Catalysed by argininosuccinate lyase: argH (NMBNZ0533_0679).
